One subsystem of metaCycRxns (SysBioChalmers/RAVEN), a genome-scale metabolic model of an organism or community that the file does not name: 4 reactions.

reaction | equation | compartment | EC | gene rule | PMID
RXN-8236 | Lycopene + 2 O2 => bixin aldehyde + 2 Sulcatone | several | - | - | -
RXN-8237 | bixin aldehyde + 2 NAD + 2 H2O => Norbixin + 2 NADH + 4 H+ | several | - | - | -
RXN-8238 | Norbixin + S-Adenosyl-L-methionine => S-Adenosyl-homocysteine + Bixin | several | - | - | -
RXN-8239 | Bixin + S-Adenosyl-L-methionine => S-Adenosyl-homocysteine + bixin dimethyl ester | several | - | - | -

Subsystem: bixin biosynthesis